# Cardiolipin Biosynthesis CL(22:6(4Z,7Z,10Z,13Z,16Z,19Z)/22:5(4Z,7Z,10Z,13Z,16Z)/18:4(6Z,9Z,12Z,15Z)/20:2(11Z,14Z)) (SMP0254519)

Organism: Homo sapiens
Category: Metabolite Pathway / Metabolic

## Summary
Cardiolipin (CL) is an important component of the inner mitochondrial membrane where it constitutes about 20% of the total lipid composition. It is essential for the optimal function of numerous enzymes that are involved in mitochondrial energy metabolism (Wikipedia). Cardiolipin biosynthesis occurs mainly in the mitochondria, but there also exists an alternative synthesis route for CDP-diacylglycerol that takes place in the endoplasmic reticulum. This second route may supplement this pathway. All membrane-localized enzymes are coloured dark green in the image. First, dihydroxyacetone phosphate (or glycerone phosphate) from glycolysis is used by the cytosolic enzyme glycerol-3-phosphate dehydrogenase [NAD(+)] to synthesize sn-glycerol 3-phosphate. Second, the mitochondrial outer membrane enzyme glycerol-3-phosphate acyltransferase esterifies an acyl-group to the sn-1 position of sn-glycerol 3-phosphate to form 1-acyl-sn-glycerol 3-phosphate (lysophosphatidic acid or LPA). Third, the enzyme 1-acyl-sn-glycerol-3-phosphate acyltransferase converts LPA into phosphatidic acid (PA or 1,2-diacyl-sn-glycerol 3-phosphate) by esterifying an acyl-group to the sn-2 position of the glycerol backbone. PA is then transferred to the inner mitochondrial membrane to continue cardiolipin synthesis. Fourth, magnesium-dependent phosphatidate cytidylyltransferase catalyzes the conversion of PA into CDP-diacylglycerol. Fifth, CDP-diacylglycerol--glycerol-3-phosphate 3-phosphatidyltransferase synthesizes phosphatidylglycerophosphate (PGP). Sixth, phosphatidylglycerophosphatase and protein-tyrosine phosphatase dephosphorylates PGP to form phosphatidylglycerol (PG). Last, cardiolipin synthase catalyzes the synthesis of cardiolipin by transferring a phosphatidyl group from a second CDP-diacylglycerol to PG. It requires a divalent metal cation cofactor.

## Reactions among these elements
1. Dihydroxyacetone phosphate + NADH => Glycerol 3-phosphate + NAD; catalyst: Glycerol-3-phosphate dehydrogenase [NAD(+)], cytoplasmic (GPD1)
2. Docosahexaenoyl-CoA + Glycerol 3-phosphate => Coenzyme A + LysoPA(22:6(4Z,7Z,10Z,13Z,16Z,19Z)/0:0); catalyst: Glycerol-3-phosphate acyltransferase (GPAM)
3. LysoPA(22:6(4Z,7Z,10Z,13Z,16Z,19Z)/0:0) + Osbondoyl-CoA => PA(22:6(4Z,7Z,10Z,13Z,16Z,19Z)/22:5(4Z,7Z,10Z,13Z,16Z)) + Coenzyme A; catalyst: 1-Acyl-sn-glycerol-3-phosphate acyltransferase epsilon (AGPAT5)
4. Cytidine triphosphate + PA(22:6(4Z,7Z,10Z,13Z,16Z,19Z)/22:5(4Z,7Z,10Z,13Z,16Z)) => Pyrophosphate + CDP-DG(22:6(4Z,7Z,10Z,13Z,16Z,19Z)/22:5(4Z,7Z,10Z,13Z,16Z)); catalyst: Phosphatidate cytidylyltransferase 2 (CDS2)
5. CDP-DG(22:6(4Z,7Z,10Z,13Z,16Z,19Z)/22:5(4Z,7Z,10Z,13Z,16Z)) + Glycerol 3-phosphate => PGP(22:6(4Z,7Z,10Z,13Z,16Z,19Z)/22:5(4Z,7Z,10Z,13Z,16Z)) + Cytidine monophosphate; catalyst: CDP-diacylglycerol--glycerol-3-phosphate 3-phosphatidyltransferase, mitochondrial (PGS1)

## Proteins
Glycerol-3-phosphate dehydrogenase [NAD(+)], cytoplasmic (GPD1, P21695); 1-Acyl-sn-glycerol-3-phosphate acyltransferase epsilon (AGPAT5, Q9NUQ2); Phosphatidate cytidylyltransferase 2 (CDS2, O95674); CDP-diacylglycerol--glycerol-3-phosphate 3-phosphatidyltransferase, mitochondrial (PGS1, Q32NB8); Phosphatidylglycerophosphatase and protein-tyrosine phosphatase 1 (PTPMT1, Q8WUK0); Cardiolipin synthase (CRLS1, Q9UJA2); Glycerol-3-phosphate acyltransferase

## Genes in the diagram
GPAM

## Metabolites
CDP-DG(22:6(4Z,7Z,10Z,13Z,16Z,19Z)/22:5(4Z,7Z,10Z,13Z,16Z)); Coenzyme A; Cytidine monophosphate; Cytidine triphosphate; Dihydroxyacetone phosphate; Docosahexaenoyl-CoA; Glycerol 3-phosphate; Hydrogen Ion; LysoPA(22:6(4Z,7Z,10Z,13Z,16Z,19Z)/0:0); NAD; NADH; Osbondoyl-CoA; PA(22:6(4Z,7Z,10Z,13Z,16Z,19Z)/22:5(4Z,7Z,10Z,13Z,16Z)); PG(16:0/16:0); PGP(22:6(4Z,7Z,10Z,13Z,16Z,19Z)/22:5(4Z,7Z,10Z,13Z,16Z)); Phosphate; Pyrophosphate; Water

## References
PMID 16678169, PMID 21173190, PMID 22409430, PMID 18238778, PMID 16460752, PMID 24549054, PMID 7772607, PMID 14702039, PMID 17974005